One subsystem of AGORA2 Klebsiella pneumoniae VAKPC252, a genome-scale metabolic model of Klebsiella pneumoniae VAKPC252, version 2.01: 3 reactions and 4 genes.
Reactions are grouped by the subsystem they have in other AGORA2 strains.

- Glycodeoxycholic Acid + H2O → deoxycholic acid + Glycine + H+ in the periplasm. Glycodeoxycholate hydrolysis by bile salt hydrolase (EC 3.5.1.24), periplasmatic, no gene assigned.
- 3alpha,7alpha,12alpha,24-Tetrahydroxy-5beta-cholestanoyl-CoA + NAD+ ⇌ 3alpha,7alpha,12alpha-trihydroxy-24-oxo-5beta-cholestan-26-oyl-CoA(4-) + H+ + NADH in the cytoplasm. rxn03289, encoded by HK40_RS20775 or HK40_RS19500 or WP_071526697.1 or HK40_RS01375.
- H2O + Taurodeoxycholic acid → deoxycholic acid + Taurine in the periplasm. Taurodeoxycholate hydrolysis by bile salt hydrolase (EC 3.5.1.24), periplasmatic, no gene assigned.

Subsystem: Bile acid metabolism